One subsystem of Latilactobacillus_curvatus_ELA214062__testmultiplegenomes.RAST.fbamodel (TheMEMOLab/SalmonMicrobialGenomeAtlas_SMGA), a genome-scale metabolic model of Latilactobacillus curvatus: 7 reactions and 4 genes.
The model file names no subsystems; reactions are grouped by the subsystem or pathway that their identifiers have in BiGG, VMH, KEGG or MetaCyc, so a group may be only a fragment of its pathway.

1. Creatinine iminohydrolase, EC 3.5.4.1, 3.5.4.21
   H2O + H+ + Creatinine <=> NH3 + N-Methylhydantoin  (cytosol_0)
   Genes: Latilactobacillus_curvatus_ELA214062__testmultiplegenomes.RAST.CDS.772

2. L-glutamate 5-semialdehyde dehydratase (spontaneous)
   L-Glutamate5-semialdehyde => H2O + H+ + 1-Pyrroline-5-carboxylate  (cytosol_0)
   Genes: unknown gene

3. L-Proline:NADP+ 5-oxidoreductase, EC 1.5.1.2
   NADP + L-Proline <=> NADPH + 2 H+ + 1-Pyrroline-5-carboxylate  (cytosol_0)
   Genes: Latilactobacillus_curvatus_ELA214062__testmultiplegenomes.RAST.CDS.1770

4. L-Proline:NAD+ 5-oxidoreductase, EC 1.5.1.2
   NAD + L-Proline <=> NADH + 2 H+ + 1-Pyrroline-5-carboxylate  (cytosol_0)
   Genes: Latilactobacillus_curvatus_ELA214062__testmultiplegenomes.RAST.CDS.1770

5. N2-Acetyl-L-ornithine amidohydrolase, EC 3.5.1.14, 3.5.1.16
   H2O + N-Acetylornithine <=> Acetate + Ornithine  (cytosol_0)
   Genes: Latilactobacillus_curvatus_ELA214062__testmultiplegenomes.RAST.CDS.247

6. N-acetyl-L-citrulline amidohydrolase, EC 3.5.1.16
   H2O + N-Acetyl-L-citrulline <=> Acetate + Citrulline  (cytosol_0)
   Genes: Latilactobacillus_curvatus_ELA214062__testmultiplegenomes.RAST.CDS.247

7. L ornithine carboxy lyase putrescine forming, EC 4.1.1.17
   Ornithine + H+ => CO2 + Putrescine  (cytosol_0)
   Genes: Latilactobacillus_curvatus_ELA214062__testmultiplegenomes.RAST.CDS.1811

Genes: Latilactobacillus_curvatus_ELA214062__testmultiplegenomes.RAST.CDS.772, Latilactobacillus_curvatus_ELA214062__testmultiplegenomes.RAST.CDS.1811, Latilactobacillus_curvatus_ELA214062__testmultiplegenomes.RAST.CDS.1770, Latilactobacillus_curvatus_ELA214062__testmultiplegenomes.RAST.CDS.247

Subsystem: Arginine and proline metabolism